One subsystem of 1535.0 (lanl/friendlyNets), a genome-scale metabolic model of [Clostridium] leptum: 7 reactions and 18 genes.
The model file names no subsystems; reactions are grouped by the subsystem or pathway that their identifiers have in BiGG, VMH, KEGG or MetaCyc, so a group may be only a fragment of its pathway.

reaction | equation | compartment | EC | gene rule | PMID
(S)-methylmalonyl-CoA carboxy-lyase (propanoyl-CoA-forming) | H+ + D-methylmalonyl-CoA → CO2 + Propionyl-CoA | cytosol | 4.1.1.41, 4.1.1.94, 7.2.4.3 | WP_081446323.1 or WP_004465651.1 | -
propanoyl-CoA:formate C-propanoyltransferase | 2-Oxobutyrate + CoA ⇌ Formate + Propionyl-CoA | cytosol | 2.3.1.-, 2.3.1.54 | WP_117754952.1 or WP_003527819.1 or WP_022236030.1 or WP_022237362.1 | -
glycerone-phosphate phosphate-lyase (methylglyoxal-forming) | Glycerone-phosphate → 2-Oxopropanal + Phosphate | cytosol | 4.2.3.3 | WP_003529212.1 | -
aldose reductase (methylglyoxal) | NADPH + H+ + 2-Oxopropanal ⇌ Acetol + NADP | cytosol | 1.1.1.- | WP_003527474.1 or WP_022235944.1 or WP_117755525.1 | -
Propionyladenylate:CoA propionyltransferase | Propionyladenylate + CoA → AMP + H+ + Propionyl-CoA | cytosol | 6.2.1.1, 6.2.1.17 | WP_117755672.1 | -
Propane-1,2-diol:NAD+ oxidoreductase | 1,2-Propanediol + NAD ⇌ NADH + H+ + L-Lactaldehyde | cytosol | 1.1.1.77 | WP_117754968.1 | -
Propane-1,3-diol:NAD+ 1-oxidoreductase | Propanal + NADH + H+ ⇌ Optal + NAD | cytosol | 1.1.1.1, 1.1.1.202 | WP_117756072.1 or WP_117755129.1 or WP_003533246.1 or WP_022236292.1 or WP_003532475.1 or WP_003530082.1 | -

Genes: WP_081446323.1, WP_004465651.1, WP_117754952.1, WP_003527819.1, WP_022236030.1, WP_022237362.1, WP_003529212.1, WP_117755672.1, WP_117754968.1, WP_003527474.1, WP_022235944.1, WP_117755525.1, WP_117756072.1, WP_117755129.1, WP_003533246.1, WP_022236292.1, WP_003532475.1, WP_003530082.1

Subsystem: Propanoate metabolism